naiveB_SpecificModel_IMAT (HelikarLab/COMO), a genome-scale metabolic model of Homo sapiens: subsystems with one or two reactions

Alanine and aspartate metabolism
1. Aspartate Transaminase (ASPTAm), EC 2.6.1.1
   2-Oxoglutarate + L-Aspartate ⇌ L-Glutamate + Oxaloacetate  (mitochondrion)
   Genes: GOT2
   Evidence: PMID 6930651
2. Aspartate Transaminase (ASPTA), EC 2.6.1.1
   2-Oxoglutarate + L-Aspartate ⇌ L-Glutamate + Oxaloacetate  (cytosol)
   Genes: GOT1
   Evidence: PMID 2225456, 6930651

Tyrosine metabolism
1. Formaldehyde Dehydrogenase (FALDH), EC 1.2.1.1
   Nicotinamide Adenine Dinucleotide + Reduced Glutathione + Formaldehyde ⇌ Proton + Nicotinamide Adenine Dinucleotide - Reduced + S-Formylglutathionate  (cytosol)
   Genes: ADH5
   Evidence: PMID 4436331, 8460164

Starch and sucrose metabolism
1. Glycogen Debranching Enzyme (GLDBRAN), EC 3.2.1.33
   Water + Phosphorylase-Limit Dextrin (Glycogenin-1,6{4[1,4-Glc], 4[1,4-Glc]}) → D-Glucose + Glycogen, Structure 3 (Glycogenin-7[1,4-Glc])  (cytosol)
   Genes: AGL
   Evidence: PMID 1374391
   Note: lumped reaction, combination of 4-alpha-D-glucanotransferase (2.4.1.25) and amylo-alpha-1,6-glucosidase (3.2.1.33) NCD

Glyoxylate and dicarboxylate metabolism
1. Hydroxypyruvate Reductase (NADPH) (HPYRRy), EC 1.1.1.79
   Proton + Nicotinamide Adenine Dinucleotide Phosphate - Reduced + 3-Hydroxypyruvate → Nicotinamide Adenine Dinucleotide Phosphate + D-Glycerate  (cytosol)
   Genes: GRHPR
   Evidence: PMID 2689175, 9038835

Phenylalanine metabolism
1. Phenylalanine Transaminase, Mitochondrial (PHETA1m), EC 2.6.1.58
   2-Oxoglutarate + L-Phenylalanine ⇌ L-Glutamate + Keto-Phenylpyruvate  (mitochondrion)
   Genes: TAT or GOT2
2. Phenylalanine Transaminase (PHETA1), EC 2.6.1.58
   2-Oxoglutarate + L-Phenylalanine ⇌ L-Glutamate + Keto-Phenylpyruvate  (cytosol)
   Genes: GOT1

D-alanine metabolism
1. Pyruvate Peroxisomal Transport via Proton Symport (PYRt2p)
   Proton [cytosol] + Pyruvate [cytosol] ⇌ Proton [peroxisome] + Pyruvate [peroxisome]
   Genes: SLC16A1 or SLC16A7
   Evidence: PMID 12705896, 12739169, 9786900

Lysine metabolism
1. Saccharopine Dehydrogenase (NAD, L-Glutamate Forming), Mitochondrial (SACCD4m), EC 1.5.1.10
   Water + Nicotinamide Adenine Dinucleotide Phosphate + L-Saccharopinate → Proton + Nicotinamide Adenine Dinucleotide Phosphate - Reduced + L-Glutamate + L-Allysine  (mitochondrion)
   Genes: AASS
   Evidence: PMID 10775527
2. N6- (L-1, 3-Dicarboxypropyl)-L-Lysine:NAD+ Oxidoreductase (r0525), EC 1.5.1.9
   Water + Nicotinamide Adenine Dinucleotide + L-Saccharopinate ⇌ Proton + Nicotinamide Adenine Dinucleotide - Reduced + L-Glutamate + L-Allysine  (mitochondrion)
   Genes: AASS
   Evidence: PMID 235294, 4774398

Taurine and hypotaurine metabolism
1. Taurine Transport (Sodium Symport) (Cytosol to Peroxisome) (TAURtcx)
   Sodium [cytosol] + Taurine [cytosol] ⇌ Taurine [peroxisome] + Sodium [peroxisome]
   Genes: SLC6A6
   Evidence: PMID 8010975

Fatty acid synthesis
1. Palmitoyl Coenzyme A Hydrolase (RE0578C), EC 3.1.2.2
   Water + Docosanoyl Coenzyme A ⇌ Proton + Coenzyme A + Docosanoic Acid  (cytosol)
   Genes: ACOT6 or ACOT1 or BAAT
   Evidence: PMID 10092594, 10578051, 16103133, 16940157, 9153233
2. RE3245C, EC 1.14.18.1
   Water + Octadecenoyl Coenzyme A (N-C18:1 Coenzyme A) ⇌ Proton + Coenzyme A + Octadecenoate (N-C18:1)  (cytosol)
   Note: IT - fixed proton

Vitamin E metabolism
1. RE2327 (RE2327C), EC 1.14.99.10
   Ubiquinone-10 + Alpha-Tocopheryl Hydroquinone ⇌ Ubiquinol-10 + Alpha-Tocopheryl Quinone  (cytosol)
   Evidence: PMID 9223282
2. HMR 6500 (HMR_6500), EC 2.6.1.1, 2.6.1.7
   Ubiquinone-10 [mitochondrion] + Alpha-Tocopheryl Hydroquinone [cytosol] ⇌ Ubiquinol-10 [mitochondrion] + Alpha-Tocopheryl Quinone [cytosol]
   Evidence: PMID 9223282

Squalene and cholesterol synthesis
1. Isopentenyl-Diphosphate D-Isomerase (IPDDI), EC 5.3.3.2
   Isopentenyl Diphosphate ⇌ Dimethylallyl Diphosphate  (cytosol)
   Genes: IDI1 or IDI2
   Evidence: PMID 12121718, 17015489, 18216769, 6833883, 11229876
   Note: Enterocytes stand next to liver in endogenous cholesterol synthesis. in rats they provide 25% of bodys cholesterol. the crypt epithelial cells synthesize maximum cholesterol when compared to other parts of the GI tract (PMCID: PMC292609). Reactions till farnesyl pyrophosphate operates in cytosol, however, further steps including squalene synthase operates in E.R (Harpers illustrated Biochemistry (2009) 28th edition, Lange medical publications, chapter 26, page 224-227). all the cholesterol synthesis enzymes have also been found in peroxisomes (PMID: 12121718), no evidence for enterocyte sub-ce

Glycerophospholipid metabolism
1. Mitochondrial Glycerol-3-Phosphate-Dehydrogenase (r0202m)
   Nicotinamide Adenine Dinucleotide + Glycerol 3-Phosphate → Proton + Nicotinamide Adenine Dinucleotide - Reduced + Dihydroxyacetone Phosphate  (mitochondrion)
   Evidence: PMID 8549872
   Note: present in muscle. Glyceraldegyde-3-phosphate dehydrogenase in mitochondrial detected in skeletal muscle.
2. Glycerol-3-Phosphate Dehydrogenase (NAD) (G3PD1), EC 1.1.1.94
   Nicotinamide Adenine Dinucleotide + Glycerol 3-Phosphate ⇌ Proton + Nicotinamide Adenine Dinucleotide - Reduced + Dihydroxyacetone Phosphate  (cytosol)
   Genes: GPD1
   Evidence: PMID 11385633, 7772607
   Note: NAD-specific; see also G3PD2

N-glycan synthesis
1. Farnesyltranstransferase (Trans, Trans, Cis-Geranylgeranyl Diphosphate-Generating) (FT), EC 6.3.2.17
   Isopentenyl Diphosphate + Farnesyl Diphosphate → Diphosphate + Trans,Trans,Cis-Geranylgeranyl Diphosphate  (cytosol)
   Note: EC 2.5.1.- NCD

N-glycan metabolism
1. (2E, 6E)-Farnesyl Diphosphate Synthase (HMR_1532), EC 2.5.1.10
   Diphosphate + Trans,Trans,Cis-Geranylgeranyl Diphosphate ⇌ Farnesyl Diphosphate + Dimethylallyl Diphosphate  (cytosol)
   Genes: GGPS1 or FDPS
   Evidence: PMID 9741684, 9054372

Androgen and estrogen synthesis and metabolism
1. Peroxidase (HMR_2088), EC 1.11.1.7, 1.11.1.8, 1.11.2.2
   2 Water + 17Beta-Estradiol-3,4-Semiquinone ⇌ Hydrogen Peroxide + 4-Hydroxyestradiol  (cytosol)
   Genes: MPO or TPO or PRDX6 or LPO or EPX
2. Peroxidase (HMR_2089), EC 1.11.1.7, 1.11.1.8, 1.11.2.2
   2 Water + 17Beta-Estradiol-3,4-Semiquinone ⇌ Hydrogen Peroxide + 4-Hydroxyestradiol  (lysosome)
   Genes: MPO or TPO or PRDX6 or LPO or EPX

Purine synthesis
1. Uridine Kinase (HMR_5301), EC 2.7.1.48
   Guanosine-5'-Triphosphate + Uridine → Proton + Guanosine-5'-Diphosphate + Uridine-5'-Monophosphate  (cytosol)
   Genes: UCK1 or UCK2 or UCKL1